One subsystem of 230 (emmaatlls/git_repository_emma), a genome-scale metabolic model of an organism or community that the file does not name: 36 reactions and 31 genes.
The model file names no subsystems; reactions are grouped by the subsystem or pathway that their identifiers have in BiGG, VMH, KEGG or MetaCyc, so a group may be only a fragment of its pathway.

reaction | equation | compartment | EC | gene rule | PMID
Aminobutyraldehyde dehydrogenase | 4-Aminobutanal + H2O + NAD+ -> 4-Aminobutanoate + 2 H+ + NADH | cytosol | 1.2.1.-, 1.2.1.19, 1.2.1.3 | OLAFBI_01694 | -
Acetylornithine deacetylase | N2-Acetyl-L-ornithine + H2O -> Acetate + Ornithine | cytosol | 3.5.1.14, 3.5.1.16 | OLAFBI_00171 | -
Ornithine carbamoyltransferase | Carbamoyl phosphate + Ornithine <-> L-Citrulline + H+ + Phosphate | cytosol | 2.1.3.3 | OLAFBI_00169 | -
Argininosuccinate synthase | L-Aspartate + ATP + L-Citrulline -> AMP + N(omega)-(L-Arginino)succinate + H+ + Diphosphate | cytosol | 6.3.4.5 | OLAFBI_00164 or OLAFBI_00173 | -
Argininosuccinate lyase | N(omega)-(L-Arginino)succinate <-> L-Arginine + Fumarate | cytosol | 4.3.2.1 | OLAFBI_00173 | -
Arginine decarboxylase | L-Arginine + H+ -> Agmatine + CO2 | cytosol | 4.1.1.19 | OLAFBI_00670 | -
Agmatinase | Agmatine + H2O -> Putrescine + Urea | cytosol | 3.5.3.11 | OLAFBI_01654 | -
Putrescine acetyltransferase | Acetyl-CoA + Putrescine -> N Acetylputrescine + CoA + H+ | cytosol | 2.3.1.57 | OLAFBI_01028 or OLAFBI_02653 | -
N acetylputrescine oxygen oxireductase  deaminating | N Acetylputrescine + H2O + O2 -> Hydrogen peroxide + N4 Acetylaminobutanal + Ammonium | cytosol | 1.4.3.4 | - | -
N4 AcetylaminobutanalNAD oxidoreductase | H2O + N4 Acetylaminobutanal + NAD+ -> 4 Acetamidobutanoate + 2 H+ + NADH | cytosol | 1.2.1.3 | OLAFBI_01694 or OLAFBI_03262 | -
Spermidine synthase | S-Adenosylmethioninamine + Putrescine -> 5-Methylthioadenosine + H+ + Spermidine | cytosol | 2.5.1.16 | OLAFBI_00680 or OLAFBI_03324 | -
5  methylthioadenosine phosphorylase | 5-Methylthioadenosine + Phosphate -> 5-Methylthio-5-deoxy-D-ribose 1-phosphate + Adenine | cytosol | 2.4.2.28 | - | -
5-methylthioribose-1-phosphate isomerase | 5-Methylthio-5-deoxy-D-ribose 1-phosphate <-> 5-Methylthio-5-deoxy-D-ribulose 1-phosphate | cytosol | 5.3.1.23 | - | -
5-Methylthio-5-deoxy-D-ribulose 1-phosphate dehydratase | 5-Methylthio-5-deoxy-D-ribulose 1-phosphate -> 2,3-diketo-5-methylthio-1-phosphopentane + H2O | cytosol | 4.2.1.109 | - | -
Ornithine transaminase | 2-Oxoglutarate + Ornithine <-> L-Glutamate 5-semialdehyde + L-Glutamate | cytosol | 2.6.1.13 | OLAFBI_00001 or OLAFBI_01638 | -
L-glutamate 5-semialdehyde dehydratase (spontaneous) | L-Glutamate 5-semialdehyde -> 1-Pyrroline-5-carboxylate + H2O + H+ | cytosol | - | none (spontaneous) | -
1-pyrroline-5-carboxylate dehydrogenase | 1-Pyrroline-5-carboxylate + 2 H2O + NAD+ -> L-Glutamate + H+ + NADH | cytosol | 1.2.1.88, 1.5.1.12 | OLAFBI_03829 | -
N-acetylglutamate synthase | Acetyl-CoA + L-Glutamate -> N-Acetyl-L-glutamate + CoA + H+ | cytosol | 2.3.1.1 | OLAFBI_02056 | -
Acetylglutamate kinase | N-Acetyl-L-glutamate + ATP -> N-Acetyl-L-glutamyl 5-phosphate + ADP | cytosol | 2.7.2.8 | OLAFBI_00170 | -
N-acetyl-g-glutamyl-phosphate reductase | N-Acetyl-L-glutamate 5-semialdehyde + NADP+ + Phosphate <-> N-Acetyl-L-glutamyl 5-phosphate + H+ + NADPH | cytosol | 1.2.1.38 | OLAFBI_00165 | -
Acetylornithine transaminase | N2-Acetyl-L-ornithine + 2-Oxoglutarate <-> N-Acetyl-L-glutamate 5-semialdehyde + L-Glutamate | cytosol | 2.6.1.11 | OLAFBI_00001 or OLAFBI_00166 | -
N-acetylornithine deacetylase | N-Acetyl-L-glutamate 5-semialdehyde + H2O -> Acetate + L-Glutamate 5-semialdehyde | cytosol | - | OLAFBI_00171 | -
Glutamate 5-kinase | ATP + L-Glutamate -> ADP + L-Glutamate 5-phosphate | cytosol | 2.7.2.11 | OLAFBI_00168 | -
Glutamate-5-semialdehyde dehydrogenase | L-Glutamate 5-phosphate + H+ + NADPH -> L-Glutamate 5-semialdehyde + NADP+ + Phosphate | cytosol | 1.2.1.41 | OLAFBI_00167 | -
Glutamate 5 semialdehyde dehydrogenase | L-Glutamate 5-phosphate + H+ + NADH -> L-Glutamate 5-semialdehyde + NAD+ + Phosphate | cytosol | 1.2.1.41 | OLAFBI_00167 | -
Pyrroline-5-carboxylate reductase | 1-Pyrroline-5-carboxylate + 2 H+ + NADPH -> NADP+ + L-Proline | cytosol | 1.5.1.2 | OLAFBI_02894 | -
PROR | L-Proline <-> D-Proline + H+ | cytosol | - | OLAFBI_02292 | -
Pyrroline-5-carboxylate reductase(nadh) | 1-Pyrroline-5-carboxylate + 2 H+ + NADH -> NAD+ + L-Proline | cytosol | 1.5.1.2, 1.5.99.8 | OLAFBI_02894 | -
Adenosylmethionine decarboxylase | S-Adenosyl-L-methionine + H+ -> S-Adenosylmethioninamine + CO2 | cytosol | 4.1.1.50 | OLAFBI_03321 | -
Aminopeptidase (pro-gly) | H2O + L-Prolinylglycine -> Glycine + L-Proline | cytosol | - | OLAFBI_00162 or OLAFBI_03851 or OLAFBI_04564 | -
Arginine decarboxylase | L-Arginine + H+ -> Agmatine + CO2 | periplasm | 4.1.1.19 | OLAFBI_00670 | -
Carbamoyl-phosphate synthase (glutamine-hydrolysing) | 2 ATP + L-Glutamine + H2O + Bicarbonate -> 2 ADP + Carbamoyl phosphate + L-Glutamate + 2 H+ + Phosphate | cytosol | 6.3.5.5 | OLAFBI_02195 or OLAFBI_02461 or (OLAFBI_02195 and OLAFBI_02461) | -
L hydroxyproline reductase  NADP | L 1 Pyrroline 3 hydroxy 5 carboxylate + 2 H+ + NADPH <-> Trans 4 Hydroxy L proline + NADP+ | cytosol | 1.5.1.12, 1.5.1.2 | - | -
PY5CDHE | L 1 Pyrroline 3 hydroxy 5 carboxylate + 2 H2O + NADP+ -> L erythro 4 Hydroxyglutamate + H+ + NADPH | cytosol | - | - | -
L erythro 4 Hydroxyglutamate2 oxoglutarate aminotransferase | 2-Oxoglutarate + L erythro 4 Hydroxyglutamate -> 4 Hydroxy 2 oxoglutarate + L-Glutamate | cytosol | 2.6.1.23 | OLAFBI_03821 | -
Succinate-semialdehyde dehydrogenase (NADP) | H2O + NADP+ + Succinic semialdehyde -> 2 H+ + NADPH + Succinate | cytosol | 1.2.1.16, 1.2.1.79 | OLAFBI_00853 | -

Genes: OLAFBI_01694, OLAFBI_00170, OLAFBI_02056, OLAFBI_00171, OLAFBI_00001, OLAFBI_00166, OLAFBI_03321, OLAFBI_01654, OLAFBI_00165, OLAFBI_00162, OLAFBI_03851, OLAFBI_04564, OLAFBI_00670, OLAFBI_00173, OLAFBI_00164, OLAFBI_02195, OLAFBI_02461, OLAFBI_03821, OLAFBI_00167, OLAFBI_00168, OLAFBI_03262, OLAFBI_00169, OLAFBI_01638, OLAFBI_03829, OLAFBI_02894, OLAFBI_02292, OLAFBI_01028, OLAFBI_02653, OLAFBI_00680, OLAFBI_03324, OLAFBI_00853

Subsystem: Arginine and proline metabolism